One subsystem of KBase model GCF_000020965.1, a genome-scale metabolic model of Dictyoglomus thermophilum H-6-12: 11 reactions and 2 genes.
The model file names no subsystems; reactions are grouped by the subsystem or pathway that their identifiers have in BiGG, VMH, KEGG or MetaCyc, so a group may be only a fragment of its pathway.

1. L-Tyrosine:2-oxoglutarate aminotransferase, EC 2.6.1.1, 2.6.1.5, 2.6.1.57
   2-Oxoglutarate + L-Tyrosine <=> L-Glutamate + p-hydroxyphenylpyruvate  (cytosol)
   Genes: DICTH_RS03395 or DICTH_RS04800

2. S-adenosyl-L-methionine:3-(all-trans-octaprenyl)benzene-1,2-diol 2-O-methyltransferase, EC 2.1.1.222
   S-Adenosyl-L-methionine + 2-Octaprenyl-6-hydroxyphenol => S-Adenosyl-homocysteine + H+ + 2-Octaprenyl-6-methoxyphenol  (cytosol)

3. (1R,6R)-6-hydroxy-2-succinylcyclohexa-2,4-diene-1-carboxylate hydrolyase (2-succinylbenzoate-forming), EC 4.2.1.113
   SHCHC => H2O + Succinylbenzoate  (cytosol)

4. O-Succinylbenzoate:CoA ligase (AMP-forming), EC 6.2.1.26
   ATP + CoA + Succinylbenzoate => PPi + AMP + H+ + Succinylbenzoyl-CoA  (cytosol)

5. O-Succinylbenzoyl-CoA 1,4-dihydroxy-2-naphthoate-lyase, EC 4.1.3.36
   Succinylbenzoyl-CoA => CoA + 1-4-Dihydroxy-2-naphthoate  (cytosol)

6. rxn03397_c0, EC 2.1.1.201
   S-Adenosyl-L-methionine + 2-Octaprenyl-6-methoxy-1,4-benzoquinone => S-Adenosyl-homocysteine + H+ + 2-Octaprenyl-3-methyl-6-methoxy-1,4-benzoquinone  (cytosol)

7. 2-Octaprenyl-3-methyl-6-methoxy-1,4-benzoquinone ,NADPH2:oxygen oxidoreductase, EC 1.14.13.-
   NADPH + O2 + H+ + 2-Octaprenyl-3-methyl-6-methoxy-1,4-benzoquinone => H2O + NADP + 2-Octaprenyl-3-methyl-5-hydroxy-6-methoxy-1,4-benzoquinone  (cytosol)

8. 3-demethylubiquinone-9 3-o-methyltransferase, EC 2.1.1.64
   S-Adenosyl-L-methionine + 2-Octaprenyl-3-methyl-5-hydroxy-6-methoxy-1,4-benzoquinone => S-Adenosyl-homocysteine + H+ + Ubiquinone-8  (cytosol)

9. all-trans-octaprenyl-diphosphate:4-hydroxybenzoate 3-octaprenyltransferase, EC 2.5.1.-, 2.5.1.39
   4-Hydroxybenzoate + Farnesylfarnesylgeraniol => PPi + H+ + 3-Octaprenyl-4-hydroxybenzoate  (cytosol)

10. 3-octaprenyl-4-hydroxybenzoate carboxy-lyase, EC 4.1.1.-
   H+ + 3-Octaprenyl-4-hydroxybenzoate => CO2 + 2-Octaprenylphenol  (cytosol)

11. Chorismate hydroxymutase, EC 5.4.4.2, 5.4.99.6
   Chorismate => Isochorismate  (cytosol)

Genes: DICTH_RS03395, DICTH_RS04800

Subsystem: Ubiquinone and other terpenoid-quinone biosynthesis